A KEGG organism pathway
Organism: Saccharolobus solfataricus 98/2 (Prokaryotes > Archaea > Thermoproteota > Saccharolobus)
Derived from the reference map by orthology, which does not show that the pathway is active here.

[Reaction sequence 1]
1) Propanoyl-CoA => (S)-Methylmalonyl-CoA. ATP + Propanoyl-CoA + HCO3- <=> ADP + Orthophosphate + (S)-Methylmalonyl-CoA (R01859, EC 6.4.1.3). Catalysed by acetyl-CoA/propionyl-CoA carboxylase: Ssol_0270; acetyl-CoA/propionyl-CoA carboxylase: Ssol_0268; biotin carboxyl carrier protein: Ssol_0269.
2) (S)-Methylmalonyl-CoA <=> (R)-Methylmalonyl-CoA. (R)-Methylmalonyl-CoA <=> (S)-Methylmalonyl-CoA (R02765, EC 5.1.99.1). Catalysed by methylmalonyl-CoA/ethylmalonyl-CoA epimerase: Ssol_0230.
3) (R)-Methylmalonyl-CoA <=> Succinyl-CoA (R00833, EC 5.4.99.2). Catalysed by methylmalonyl-CoA mutase, N-terminal domain: Ssol_0229; methylmalonyl-CoA mutase, C-terminal domain: Ssol_0081.

[Further reactions]
* Propenoyl-CoA <=> 3-Hydroxypropionyl-CoA. 3-Hydroxypropionyl-CoA <=> Propenoyl-CoA + H2O (R03045, EC 4.2.1.17). Catalysed by enoyl-CoA hydratase: Ssol_0434.
* 2-Methylcitrate => (Z)-But-2-ene-1,2,3-tricarboxylate. 2-Methylcitrate <=> (Z)-But-2-ene-1,2,3-tricarboxylate + H2O (R04424, EC 4.2.1.79). Catalysed by 2-methylcitrate dehydratase: Ssol_0395.
* (Z)-But-2-ene-1,2,3-tricarboxylate <=> (2S,3R)-3-Hydroxybutane-1,2,3-tricarboxylate. (2S,3R)-3-Hydroxybutane-1,2,3-tricarboxylate <=> (Z)-But-2-ene-1,2,3-tricarboxylate + H2O (R04425, EC 4.2.1.99). Catalysed by aconitate hydratase A / 2-methylisocitrate dehydratase: Ssol_2068.
* (2S,3R)-3-Hydroxybutane-1,2,3-tricarboxylate <=> Succinate. (2S,3R)-3-Hydroxybutane-1,2,3-tricarboxylate <=> Pyruvate + Succinate (R00409, EC 4.1.3.30). Catalysed by methylisocitrate lyase: Ssol_0396.
* Propanoyl-CoA <=> Propionyladenylate. Propionyladenylate + CoA <=> AMP + Propanoyl-CoA (R00926, EC 6.2.1.1). Catalysed by acetyl-CoA synthetase: Ssol_0035, Ssol_0665, Ssol_2702, Ssol_2779, Ssol_2788.
* Propionyladenylate <=> Propanoate. ATP + Propanoate <=> Diphosphate + Propionyladenylate (R01354, EC 6.2.1.1). Catalysed by acetyl-CoA synthetase: Ssol_0035, Ssol_0665, Ssol_2702, Ssol_2779, Ssol_2788.
* Propanoate <=> Propanoyl-CoA. ATP + Propanoate + CoA <=> ADP + Orthophosphate + Propanoyl-CoA (R00920, EC 6.2.1.13). Catalysed by acetate---CoA ligase (ADP-forming): Ssol_2602.
* Propanoyl-CoA => 2-Oxobutanoate. 2 Oxidized ferredoxin + 2-Oxobutanoate + CoA <=> 2 Reduced ferredoxin + Propanoyl-CoA + CO2 + 2 H+ (R01199, EC 1.2.7.1). Catalysed by pyruvate ferredoxin oxidoreductase alpha subunit: Ssol_0569, Ssol_2858; pyruvate ferredoxin oxidoreductase beta subunit: Ssol_0568, Ssol_2170, Ssol_2859; pyruvate ferredoxin oxidoreductase delta subunit: Ssol_0570, Ssol_2172, Ssol_2857; pyruvate ferredoxin oxidoreductase gamma subunit: Ssol_0571, Ssol_2173.
* Enzyme N6-(dihydrolipoyl)lysine => Enzyme N6-(lipoyl)lysine. Enzyme N6-(dihydrolipoyl)lysine + NAD+ <=> Enzyme N6-(lipoyl)lysine + NADH + H+ (R07618, EC 1.8.1.4). Catalysed by dihydrolipoyl dehydrogenase: Ssol_0370, Ssol_2095, Ssol_2362, Ssol_2394.
* beta-Alanine <=> 3-Oxopropanoate. beta-Alanine + 2-Oxoglutarate <=> 3-Oxopropanoate + L-Glutamate (R00908, EC 2.6.1.19). Catalysed by 4-aminobutyrate aminotransferase: Ssol_0949.
* Acetyl-CoA => Malonyl-CoA. ATP + Acetyl-CoA + HCO3- <=> ADP + Orthophosphate + Malonyl-CoA (R00742, EC 6.4.1.2). Catalysed by acetyl-CoA/propionyl-CoA carboxylase: Ssol_0270; acetyl-CoA/propionyl-CoA carboxylase: Ssol_0268; biotin carboxyl carrier protein: Ssol_0269.
* Succinate <=> Succinyl-CoA. ATP + Succinate + CoA <=> ADP + Orthophosphate + Succinyl-CoA (R00405, EC 6.2.1.5). Catalysed by succinyl-CoA synthetase alpha subunit: Ssol_0294; succinyl-CoA synthetase beta subunit: Ssol_0293.

This pathway is Propanoate metabolism - Saccharolobus solfataricus 98/2.
KEGG pathway sol00640
Class: Metabolism > Carbohydrate metabolism

[Modules complete in this genome]
* Propanoyl-CoA metabolism, propanoyl-CoA => succinyl-CoA (M00741)
